Organism: Saccharomyces cerevisiae S288C
Source: YMDB

Reactions of these enzymes among the pathway's metabolites:
1. PA(14:1(11Z)/18:0) + Hydrogen Ion + Cytidine triphosphate => Pyrophosphate + CDP-DG(14:1(11Z)/18:0); enzyme: Phosphatidate cytidylyltransferase (CDS1), Phosphatidate cytidylyltransferase, mitochondrial (TAM41)
2. CDP-DG(14:1(11Z)/18:0) + Glycerol 3-phosphate => PGP(14:1(11Z)/18:0) + Hydrogen Ion + Cytidine monophosphate; enzyme: CDP-diacylglycerol--glycerol-3-phosphate 3-phosphatidyltransferase (PGS1)
3. PGP(14:1(11Z)/18:0) + Water => Phosphate + PG(14:1(11Z)/18:0); enzyme: Phosphatidylglycerophosphatase GEP4, mitochondrial (GEP4)
4. PG(14:1(11Z)/18:0) + CDP-DG(14:1(11Z)/18:0) => Cytidine monophosphate + Hydrogen Ion + CL(14:1(11Z)/18:0/14:1(11Z)/18:0); enzyme: Cardiolipin synthase (CRD1)
5. CL(14:1(11Z)/18:0/14:1(11Z)/18:0) => 1-MLCL(0:0/16:0/16:0/16:0); enzyme: Cld1p (N1P9W4)
6. 2-MLCL(16:0/16:0/16:0/0:0) => CL(14:1(11Z)/18:0/14:1(11Z)/18:0); enzyme: Taz1p (N1NWI7)

Proteins:
Probable 1-acyl-sn-glycerol-3-phosphate acyltransferase (SLC1, YDL052C, P33333); Glycerol-3-phosphate O-acyltransferase 1 (GPT1, YBL011W, P32784); Glycerol-3-phosphate O-acyltransferase 2 (GPT2, YKR067W, P36148); Lysophospholipid acyltransferase (ALE1, YOR175C, Q08548); CDP-diacylglycerol--glycerol-3-phosphate 3-phosphatidyltransferase (PGS1, YCL004W, P25578); Phosphatidate cytidylyltransferase (CDS1, YBR029C, P38221); Cardiolipin synthase (CRD1, YDL142C, Q07560); Lipase 5 (TGL5, YOR081C, Q12043); Lipase 4 (TGL4, YKR089C, P36165); Phosphatidylglycerophosphatase GEP4, mitochondrial (GEP4, YHR100C, P38812); Taz1p (N1NWI7); Cld1p (N1P9W4); Mitochondrial distribution and morphology protein 35 (MDM35, YKL053C-A, O60200); Mitochondrial distribution and morphology protein 10 (MDM10, YAL010C, P18409); Maintenance of mitochondrial morphology protein 1 (MMM1, YLL006W, P41800); Mitochondrial distribution and morphology protein 34 (MDM34, YGL219C, P53083); Phosphatidate cytidylyltransferase, mitochondrial (TAM41, YGR046W, P53230); Protein UPS1, mitochondrial (UPS1, YLR193C, Q05776); Lysophosphatidic acid:oleoyl-CoA acyltransferase 1 (LOA1, YPR139C, Q06508); Mitochondrial distribution and morphology protein 12 (MDM12, YOL009C, Q92328)

Metabolites:
Coenzyme A; Glycerol 3-phosphate; Pyrophosphate; LPA(16:0/0:0); Cytidine triphosphate; Palmityl-CoA; Dihydroxyacetone phosphate; Cytidine monophosphate; NADPH; NADP; hexadec-2-enoyl-CoA; palmitoyl-CoA; hydron; water; phosphate; PA(16:0/16:1(9Z)); CL(14:1(11Z)/18:0/14:1(11Z)/18:0); 1-MLCL(0:0/16:0/16:0/16:0); 2-MLCL(16:0/16:0/16:0/0:0); CDP-DG(14:1(11Z)/18:0); PA(14:1(11Z)/18:0); PGP(14:1(11Z)/18:0); PG(14:1(11Z)/18:0); Glycerone phosphate

Pathway: Cardiolipin Biosynthesis CL(14:1(11Z)/18:0/14:1(11Z)/18:0) (PW010235)